# Arginine biosynthesis - Francisella tularensis subsp. novicida F6168
KEGG pathway ftd00220
Organism: Francisella tularensis subsp. novicida F6168 (Prokaryotes > Bacteria > other Gammaproteobacteria > Francisella)
Derived from the reference map by orthology, which does not show that the pathway is active here.
Class: Metabolism > Amino acid metabolism

Reactions
* Ammonia => L-Glutamine. ATP + L-Glutamate + Ammonia <=> ADP + Orthophosphate + L-Glutamine (R00253, EC 6.3.1.2). Catalysed by glutamine synthetase: gln1 (AS84_541).
* L-Glutamine => Carbamoyl phosphate. 2 ATP + L-Glutamine + HCO3- + H2O <=> 2 ADP + Orthophosphate + L-Glutamate + Carbamoyl phosphate (R00575, EC 6.3.5.5). Catalysed by carbamoyl-phosphate synthase large subunit: carB (AS84_677); carbamoyl-phosphate synthase small subunit: carA (AS84_676).
* L-Glutamate <=> Ammonia. L-Glutamate + NADP+ + H2O <=> 2-Oxoglutarate + Ammonia + NADPH + H+ (R00248, EC 1.4.1.4). Catalysed by glutamate dehydrogenase (NADP+): gdh (AS84_967).
* L-Glutamine => Ammonia. L-Glutamine + H2O <=> L-Glutamate + Ammonia (R00256, EC 3.5.1.2, 6.3.5.5). Catalysed by glutaminase: glsA (AS84_542); carbamoyl-phosphate synthase large subunit: carB; carbamoyl-phosphate synthase small subunit: carA.
* 2-Oxoglutarate => L-Glutamate. L-Aspartate + 2-Oxoglutarate <=> Oxaloacetate + L-Glutamate (R00355, EC 2.6.1.1). Catalysed by aspartate aminotransferase: AS84_762, AS84_1367, AS84_290.
